One subsystem of Model Exported from COBRA Toolbox (hongzhonglu/yeast_GEM_multi_omics_analysis), a genome-scale metabolic model of Saccharomyces cerevisiae S288C: 4 reactions and 3 genes.

- 3-aminopropanal + H2O + NAD => beta-alanine + 2 H+ + NADH in the cytoplasm. aldehyde dehydrogenase (3-aminopropanal, NAD), encoded by HFD1 [YMR110C] or ALD3 [YMR169C] or ALD2 [YMR170C].
- 2-oxoglutarate + beta-alanine <=> L-glutamate + 3-oxopropanoate in the cytoplasm. beta-alanine:2-oxoglutarate aminotransferase, no gene assigned. metabolites observed in metabolomics data (PR #156)
- coenzyme A + NAD + 3-oxopropanoate => acetyl-CoA + carbon dioxide + NADH in the cytoplasm. 3-Oxopropanoate:NAD+ oxidoreductase (decarboxylating, CoA-acetylating), no gene assigned. metabolites observed in metabolomics data (PR #156)
- coenzyme A + NADP(+) + 3-oxopropanoate => acetyl-CoA + carbon dioxide + NADPH in the cytoplasm. 3-Oxopropanoate:NADP+ oxidoreductase (decarboxylating, CoA-acetylating), no gene assigned. metabolites observed in metabolomics data (PR #156)

Genes: HFD1, ALD3, ALD2

Subsystem: Beta-alanine metabolism